Tyrosine metabolism in Streptococcus agalactiae CCUG 44074
Subsystem of AGORA2 Streptococcus agalactiae CCUG 44074, a genome-scale metabolic model of Streptococcus agalactiae CCUG 44074, version 2.01. It holds 3 reactions and 7 genes.

reaction | equation | compartment | EC | gene rule | PMID
34DHOXPEGOX: 3, 4-Dihydroxyphenylethyleneglycol:NAD+ Oxidoreductase | 3,4-Dihydroxymandelaldehyde + H+ + NADH <=> 3,4-Dihydroxyphenylethyleneglycol + NAD+ | cytosol | 1.1.1.1 | QOR44_RS07990 [WP_001200719.1] or SAG0069_RS120360 or SAG0069_RS120365 | -
PTPT: ATP:[protein]-L-tyrosine O-phosphotransferase (receptor-type) | ATP + H+ + Protein tyrosine <=> Protein Tyrosine Phosphate + ADP | cytosol | - | WP_000002567.1 or WP_001215127.1 | -
TYRTA: Tyrosine Transaminase | 2-Oxoglutarate + L-tyrosine <=> 3-(4-hydroxyphenyl)pyruvate + L-glutamate | cytosol | 2.6.1.1, 2.6.1.5, 2.6.1.57, 2.6.1.9 | 1105262.3.1066_21.peg or 1105262.3.69_18.peg | -